One subsystem of KBase model GCF_000026745.1, a genome-scale metabolic model of Streptococcus suis BM407: 7 reactions and 4 genes.
The model file names no subsystems; reactions are grouped by the subsystem or pathway that their identifiers have in BiGG, VMH, KEGG or MetaCyc, so a group may be only a fragment of its pathway.

reaction | equation | compartment | EC | gene rule | PMID
Undecaprenyl-diphosphate phosphohydrolase | H2O + Bactoprenyl diphosphate => Phosphate + 2 H+ + Undecaprenylphosphate | cytosol | 3.6.1.27 | SSUBM407_RS09015 | -
UDPMurAc(oyl-L-Ala-D-gamma-Glu-L-Lys-D-Ala-D-Ala):undecaprenyl-phosphate phospho-N-acetylmuramoyl-pentapeptide-transferase | Undecaprenylphosphate + UDPMurAc(oyl-L-Ala-D-gamma-Glu-L-Lys-D-Ala-D-Ala) <=> UMP + MurAc(oyl-L-Ala-D-gamma-Glu-L-Lys-D-Ala-D-Ala)-diphospho- undecaprenol | cytosol | 2.7.8.13 | mraY | -
UDP-N-acetylmuramoyl-L-alanyl-gamma-D-glutamyl-meso-2,6-diaminopimeloyl-D-alanyl-D-alanine:undecaprenyl-phosphate phospho-N-acetylmuramoyl-pentapeptide-transferase | Undecaprenylphosphate + UDP-N-acetylmuramoyl-L-alanyl-D-glutamyl-6-carboxy-L-lysyl-D-alanyl- D-alanine <=> UMP + Undecaprenyl-diphospho-N-acetylmuramoyl-L-alanyl-D-glutamyl-meso-2-6-diaminopimeloyl-D-alanyl-D-alanine | cytosol | 2.7.8.13 | mraY | -
UDP-N-acetyl-D-glucosamine:undecaprenyl-diphospho-N-acetylmuramoyl-L-alanyl-gamma-D-glutamyl-meso-2,6-diaminopimeloyl-D-alanyl-D-alanine 4-beta-N-acetylglucosaminlytransferase | UDP-N-acetylglucosamine + Undecaprenyl-diphospho-N-acetylmuramoyl-L-alanyl-D-glutamyl-meso-2-6-diaminopimeloyl-D-alanyl-D-alanine <=> UDP + Undecaprenyl-diphospho-N-acetylmuramoyl--N-acetylglucosamine-L-ala-D-glu-meso-2-6-diaminopimeloyl-D-ala-D-ala | cytosol | 2.4.1.227 | SSUBM407_RS02335 | -
Undecaprenyl-diphospho-N-acetylmuramoyl-(N-acetylglucosamine)- | ATP + NH3 + Undecaprenyl-diphospho-N-acetylmuramoyl--N-acetylglucosamine-L-ala-D-glu-meso-2-6-diaminopimeloyl-D-ala-D-ala => ADP + Phosphate + H+ + Undecaprenyl-diphospho-N-acetylmuramoyl-(N-acetylglucosamine)-L-alanyl-D-glutaminyl-meso-2,6-diaminopimeloyl-D-alanyl-D-alanine | cytosol | 6.3.1.2 | glnA | -
UDP-N-acetyl-D-glucosamine:N-acetyl-alpha-D-muramyl(oyl-L-Ala-gamma-D-Glu-L-Lys-D-Ala-D-Ala)-diphosphoundecaprenol 4-beta-N-acetylglucosaminlytransferase | UDP-N-acetylglucosamine + MurAc(oyl-L-Ala-D-gamma-Glu-L-Lys-D-Ala-D-Ala)-diphospho- undecaprenol <=> UDP + Undecaprenyl-diphospho-N-acetylmuramoyl-(N-acetylglucosamine)-L-alanyl-gamma-D-glutamyl-L-lysyl-D-alanyl-D-alanine | cytosol | 2.4.1.227 | SSUBM407_RS02335 | -
Undecaprenyl-diphospho-N-acetylmuramoyl-(N-acetylglucosamine)-L-alanyl-gamma-D-glutamyl-L-lysyl-D-alanyl-D-alanine:ammonia ligase (ADP-forming) | ATP + NH3 + Undecaprenyl-diphospho-N-acetylmuramoyl-(N-acetylglucosamine)-L-alanyl-gamma-D-glutamyl-L-lysyl-D-alanyl-D-alanine => ADP + Phosphate + H+ + Undecaprenyl-diphospho-N-acetylmuramoyl-(N-acetylglucosamine)-L-alanyl-D-isoglutaminyl-L-lysyl-D-alanyl-D-alanine | cytosol | 6.3.5.- | glnA | -

Genes: SSUBM407_RS02335, mraY, glnA, SSUBM407_RS09015

Subsystem: Peptidoglycan biosynthesis